One subsystem of C1R06 (sirno/niche_expansion_data), a genome-scale metabolic model of an organism or community that the file does not name: 39 reactions and 28 genes.
The model file names no subsystems; reactions are grouped by the subsystem or pathway that their identifiers have in BiGG, VMH, KEGG or MetaCyc, so a group may be only a fragment of its pathway.

reaction | equation | compartment | EC | gene rule | PMID
KDO(2)-lipid IV A transport via ABC system (periplasm to extracellular) | ATP [cytosol] + H2O [cytosol] + KDO(2)-lipid IV(A) [periplasm] => ADP [cytosol] + H+ [cytosol] + Phosphate [cytosol] + KDO(2)-lipid IV(A) [extracellular space] | several | - | (SEED_fig_6666666_304724_peg_139 and SEED_fig_6666666_304724_peg_2905 and SEED_fig_6666666_304724_peg_2906) or (SEED_fig_6666666_304724_peg_139 and SEED_fig_6666666_304724_peg_140 and SEED_fig_6666666_304724_peg_2905 and SEED_fig_6666666_304724_peg_2906) | -
3-deoxy -D-manno-octulosonic -acid 8-phosphate synthase | D-Arabinose 5-phosphate + H2O + Phosphoenolpyruvate => 3-Deoxy-D-manno-octulosonate 8-phosphate + Phosphate | cytosol | 2.5.1.55 | SEED_fig_6666666_304724_peg_795 | -
3-deoxy-manno-octulosonate-8-phosphatase | H2O + 3-Deoxy-D-manno-octulosonate 8-phosphate => 3-Deoxy-D-manno-2-octulosonate + Phosphate | cytosol | 3.1.3.45 | SEED_fig_6666666_304724_peg_2903 | -
3-deoxy-manno-octulosonate cytidylyltransferase | CTP + 3-Deoxy-D-manno-2-octulosonate => CMP-3-deoxy-D-manno-octulosonate + Diphosphate | cytosol | 2.7.7.38 | SEED_fig_6666666_304724_peg_448 or SEED_fig_6666666_304724_peg_955 | -
3-deoxy-D-manno-octulosonic acid transferase | CMP-3-deoxy-D-manno-octulosonate + 2,3,2'3'-Tetrakis(beta-hydroxymyristoyl)-D-glucosaminyl-1,6-beta-D-glucosamine 1,4'-bisphosphate => CMP + H+ + KDO-lipid IV(A) | cytosol | 2.4.99.12 | SEED_fig_6666666_304724_peg_1158 | -
3-deoxy-D-manno-octulosonic acid transferase | CMP-3-deoxy-D-manno-octulosonate + KDO-lipid IV(A) => CMP + H+ + KDO(2)-lipid IV(A) | cytosol | 2.4.99.13 | SEED_fig_6666666_304724_peg_1158 | -
Endotoxin Synthesis (lauroyl transferase) | Dodecanoyl-ACP (n-C12:0ACP) + KDO(2)-lipid IV(A) => Acyl carrier protein + KDO(2)-lipid IV(A) with laurate | cytosol | 2.3.1.241 | SEED_fig_6666666_304724_peg_1153 | -
UDP-N-acetylglucosamine acyltransferase | (R)-3-Hydroxytetradecanoyl-[acyl-carrier protein] + UDP-N-acetyl-D-glucosamine <=> Acyl carrier protein + UDP-3-O-(3-hydroxytetradecanoyl)-N-acetylglucosamine | cytosol | 2.3.1.129 | SEED_fig_6666666_304724_peg_3981 or (SEED_fig_6666666_304724_peg_1073 and SEED_fig_6666666_304724_peg_3981) | -
UDP-3-O-acetylglucosamine deacetylase | H2O + UDP-3-O-(3-hydroxytetradecanoyl)-N-acetylglucosamine => Acetate + UDP-3-O-(3-hydroxytetradecanoyl)-D-glucosamine | cytosol | 3.5.1.108 | SEED_fig_6666666_304724_peg_1933 | -
UDP-3-O-(3-hydroxymyristoyl)glucosamine acyltransferase | (R)-3-Hydroxytetradecanoyl-[acyl-carrier protein] + UDP-3-O-(3-hydroxytetradecanoyl)-D-glucosamine => Acyl carrier protein + H+ + UDP-2,3-bis(3-hydroxytetradecanoyl)glucosamine | cytosol | 2.3.1.191 | SEED_fig_6666666_304724_peg_3983 | -
Lipid A disaccaride synthase | 2,3-Bis(3-hydroxytetradecanoyl)-beta-D-glucosaminyl 1-phosphate + UDP-2,3-bis(3-hydroxytetradecanoyl)glucosamine => H+ + Lipid A Disaccharide + UDP | cytosol | 2.4.1.182 | SEED_fig_6666666_304724_peg_3980 | -
Tetraacyldisaccharide 4'kinase | ATP + Lipid A Disaccharide => ADP + H+ + 2,3,2'3'-Tetrakis(beta-hydroxymyristoyl)-D-glucosaminyl-1,6-beta-D-glucosamine 1,4'-bisphosphate | cytosol | 2.7.1.130 | SEED_fig_6666666_304724_peg_953 | -
UDP-sugar hydrolase | H2O + UDP-2,3-bis(3-hydroxytetradecanoyl)glucosamine => 2 H+ + 2,3-Bis(3-hydroxytetradecanoyl)-beta-D-glucosaminyl 1-phosphate + UMP | cytosol | 3.6.1.54 | SEED_fig_6666666_304724_peg_1616 | -
Endotoxin Synthesis (myristoyl transferase) | KDO(2)-lipid IV(A) with laurate + Myristoyl-ACP (n-C14:0ACP) => Acyl carrier protein + KDO(2)-lipid (A) | cytosol | 2.3.1.243 | - | -
Heptosyltransferase I (LPS core synthesis) | ADP-L-glycero-D-manno-heptose + KDO(2)-lipid (A) => ADP + H+ + Heptosyl-kdo2-lipidA | cytosol | 2.4 | SEED_fig_6666666_304724_peg_1147 | -
Heptosyltransferase II (LPS core synthesis) | ADP-L-glycero-D-manno-heptose + Heptosyl-kdo2-lipidA => ADP + H+ + Heptosyl-heptosyl-kdo2-lipidA | cytosol | 2 | - | -
Glucosyltransferase (LPS core synthesis) (glucosyl-(1->4Hep1)-heptosyl-(1->3)-heptosyl-(1->5)-kdo2-lipidA) | Heptosyl-heptosyl-kdo2-lipidA + UDPglucose => H+ + UDP + Glucosyl-heptosyl-heptosyl-kdo2-lipidA | cytosol | - | - | -
Heptosyltransferase (LPS core synthesis) (heptosyl-(1->3Hep2)-glucosyl-(1->4Hep1)-heptosyl-(1->3)-heptosyl-(1->5)-kdo2-lipidA) | ADP-L-glycero-D-manno-heptose + Glucosyl-heptosyl-heptosyl-kdo2-lipidA => ADP + H+ + Heptosyl-glucosyl-heptosyl-heptosyl-kdo2-lipidA | cytosol | - | - | -
Geobacter metallireucens modelified lipid A transport via ABC system (periplasm) | ATP [cytosol] + H2O [cytosol] + Heptosyl-glucosyl-heptosyl-heptosyl-kdo2-lipidA [cytosol] => ADP [cytosol] + H+ [cytosol] + Phosphate [cytosol] + Heptosyl-glucosyl-heptosyl-heptosyl-kdo2-lipidA [periplasm] | several | - | SEED_fig_6666666_304724_peg_1606 | -
4-amino-4-deoxy-L-arabinotransferase (LPS lipid A modification, periplasmic face of membrane)) | Undecaprenyl phosphate-4-amino-4-deoxy-L-arabinose + Heptosyl-glucosyl-heptosyl-heptosyl-kdo2-lipidA => Undecaprenyl phosphate + 4-Amino-4-deoxy-L-arabinose modified core oligosaccharide lipid A (G. metallireducens, variant 1) | periplasm | - | - | -
G. metallireducens core lipid A transport via ABC system (periplasm to extracellular) | ATP [cytosol] + H2O [cytosol] + 4-Amino-4-deoxy-L-arabinose modified core oligosaccharide lipid A (G. metallireducens, variant 1) [periplasm] => ADP [cytosol] + H+ [cytosol] + Phosphate [cytosol] + 4-Amino-4-deoxy-L-arabinose modified core oligosaccharide lipid A (G. metallireducens, variant 1) [extracellular space] | several | - | - | -
Undecaprenyl phosphate transport (cytoplasm to periplasm) | Undecaprenyl phosphate [periplasm] => Undecaprenyl phosphate [cytosol] | several | - | - | -
Lipid A transport via ABC system (periplasm) | ATP [cytosol] + H2O [cytosol] + KDO(2)-lipid (A) [cytosol] => ADP [cytosol] + H+ [cytosol] + Phosphate [cytosol] + KDO(2)-lipid (A) [periplasm] | several | - | SEED_fig_6666666_304724_peg_1606 or SEED_fig_6666666_304724_peg_1826 or SEED_fig_6666666_304724_peg_2550 or SEED_fig_6666666_304724_peg_3526 | -
Lipid A transport via ABC system (periplasm to extracellular) | ATP [cytosol] + H2O [cytosol] + KDO(2)-lipid (A) [periplasm] => ADP [cytosol] + H+ [cytosol] + Phosphate [cytosol] + KDO(2)-lipid (A) [extracellular space] | several | - | (SEED_fig_6666666_304724_peg_139 and SEED_fig_6666666_304724_peg_2905 and SEED_fig_6666666_304724_peg_2906) or (SEED_fig_6666666_304724_peg_139 and SEED_fig_6666666_304724_peg_140 and SEED_fig_6666666_304724_peg_2905 and SEED_fig_6666666_304724_peg_2906) | -
Phosphoethanolamine transferase (c-C16:1) | KDO(2)-lipid (A) + Phosphatidylethanolamine (dihexadec-9enoyl, n-C16:1) => 1,2-Diacyl-sn-glycerol (dihexadec-9-enoyl, n-C16:1) + Phosphoethanolamine KDO(2)-lipid (A) | periplasm | - | SEED_fig_6666666_304724_peg_2283 or SEED_fig_6666666_304724_peg_3373 | -
Phosphoethanolamine lipid A transport via ABC system (periplasm to extracellular) | ATP [cytosol] + H2O [cytosol] + Phosphoethanolamine KDO(2)-lipid (A) [periplasm] => ADP [cytosol] + H+ [cytosol] + Phosphate [cytosol] + Phosphoethanolamine KDO(2)-lipid (A) [extracellular space] | several | - | (SEED_fig_6666666_304724_peg_139 and SEED_fig_6666666_304724_peg_2905 and SEED_fig_6666666_304724_peg_2906) or (SEED_fig_6666666_304724_peg_139 and SEED_fig_6666666_304724_peg_140 and SEED_fig_6666666_304724_peg_2905 and SEED_fig_6666666_304724_peg_2906) | -
Phosphoethanolamine transferase (c-C16:1) | KDO(2)-lipid (A) + Phosphatidylethanolamine (dioctadec-11-enoyl, n-C18:1) => 1,2-Diacyl-sn-glycerol (dioctadec-11-enoyl, n-C18:1) + Phosphoethanolamine KDO(2)-lipid (A) | periplasm | - | SEED_fig_6666666_304724_peg_2283 or SEED_fig_6666666_304724_peg_3373 | -
Endotoxin Synthesis (palmitoleoyl ACP) | Cis-hexadec-9-enoyl-[acyl-carrier protein] (n-C16:1) + KDO(2)-lipid IV(A) => Acyl carrier protein + KDO(2)-lipid IV(A) with palmitoleoyl | cytosol | - | SEED_fig_6666666_304724_peg_1153 | -
Endotoxin Synthesis (myristoyl transferase) | KDO(2)-lipid IV(A) with palmitoleoyl + Myristoyl-ACP (n-C14:0ACP) => Acyl carrier protein + Cold adapted KDO(2)-lipid (A) | cytosol | - | - | -
Lipid (cold) A transport via ABC system (periplasm) | ATP [cytosol] + H2O [cytosol] + Cold adapted KDO(2)-lipid (A) [cytosol] => ADP [cytosol] + H+ [cytosol] + Phosphate [cytosol] + Cold adapted KDO(2)-lipid (A) [periplasm] | several | - | SEED_fig_6666666_304724_peg_1826 or SEED_fig_6666666_304724_peg_2550 or SEED_fig_6666666_304724_peg_3526 | -
Cold lipid A transport via ABC system (periplasm to extracellular) | ATP [cytosol] + H2O [cytosol] + Cold adapted KDO(2)-lipid (A) [periplasm] => ADP [cytosol] + H+ [cytosol] + Phosphate [cytosol] + Cold adapted KDO(2)-lipid (A) [extracellular space] | several | - | (SEED_fig_6666666_304724_peg_139 and SEED_fig_6666666_304724_peg_2905 and SEED_fig_6666666_304724_peg_2906) or (SEED_fig_6666666_304724_peg_139 and SEED_fig_6666666_304724_peg_140 and SEED_fig_6666666_304724_peg_2905 and SEED_fig_6666666_304724_peg_2906) | -
Sedoheptulose 7-phosphate isomerase | Sedoheptulose 7-phosphate => D-Glycero-D-manno-heptose 7-phosphate | cytosol | 5.3.1.28 | SEED_fig_6666666_304724_peg_1159 or SEED_fig_6666666_304724_peg_1952 or SEED_fig_6666666_304724_peg_382 | -
D-glycero-D-manno-heptose 7-phosphate kinase | ATP + D-Glycero-D-manno-heptose 7-phosphate => ADP + D-Glycero-D-manno-heptose 1,7-bisphosphate + H+ | cytosol | - | SEED_fig_6666666_304724_peg_1155 | -
D-glycero-D-manno-heptose 1,7-bisphosphate phosphatase | D-Glycero-D-manno-heptose 1,7-bisphosphate + H2O => D-Glycero-D-manno-heptose 1-phosphate + Phosphate | cytosol | - | - | -
D-glycero-D-manno-hepose 1-phosphate adenyltransferase | ATP + D-Glycero-D-manno-heptose 1-phosphate + H+ => ADP-D-glycero-D-manno-heptose + Diphosphate | cytosol | 2.7.7.70 | SEED_fig_6666666_304724_peg_1155 | -
ADP-D-glycero-D-manno-heptose epimerase | ADP-D-glycero-D-manno-heptose => ADP-L-glycero-D-manno-heptose | cytosol | 5.1.3.20 | - | -
UDP-glucuronate C-4'' decarboxylase | NAD+ + UDP-D-glucuronate => CO2 + NADH + UDP-4-keto-pyranose | cytosol | 1.1.1.305 | - | -
UDP-4''-ketopentose:UDP-4-amino-4-deoxy-L-arabinose aminotransferase | L-Glutamate + UDP-4-keto-pyranose <=> 2-Oxoglutarate + Uridine 5''-diphospho-{beta}-4-deoxy-4-amino-L-arabinose | cytosol | 2.6.1.87 | - | -
Transport (cytoplasm to periplasm) | Undecaprenyl phosphate-4-amino-4-deoxy-L-arabinose [cytosol] => Undecaprenyl phosphate-4-amino-4-deoxy-L-arabinose [periplasm] | several | - | - | -

Genes: SEED_fig_6666666_304724_peg_139, SEED_fig_6666666_304724_peg_2905, SEED_fig_6666666_304724_peg_2906, SEED_fig_6666666_304724_peg_140, SEED_fig_6666666_304724_peg_1153, SEED_fig_6666666_304724_peg_1606, SEED_fig_6666666_304724_peg_1155, SEED_fig_6666666_304724_peg_1147, SEED_fig_6666666_304724_peg_448, SEED_fig_6666666_304724_peg_955, SEED_fig_6666666_304724_peg_2903, SEED_fig_6666666_304724_peg_795, SEED_fig_6666666_304724_peg_1826, SEED_fig_6666666_304724_peg_2550, SEED_fig_6666666_304724_peg_3526, SEED_fig_6666666_304724_peg_3980, SEED_fig_6666666_304724_peg_1158, SEED_fig_6666666_304724_peg_2283, SEED_fig_6666666_304724_peg_3373, SEED_fig_6666666_304724_peg_1159, SEED_fig_6666666_304724_peg_1952, SEED_fig_6666666_304724_peg_382, SEED_fig_6666666_304724_peg_953, SEED_fig_6666666_304724_peg_3983, SEED_fig_6666666_304724_peg_3981, SEED_fig_6666666_304724_peg_1073, SEED_fig_6666666_304724_peg_1933, SEED_fig_6666666_304724_peg_1616

Subsystem: Lipopolysaccharide Biosynthesis / Recycling